Ether lipid metabolism in an organism or community that the file does not name
Subsystem of rk_E_siliculosus (natJimenez/eukaryo_methods), a genome-scale metabolic model of an organism or community that the file does not name. It holds 8 reactions and 41 genes.
The model file names no subsystems; reactions are grouped by the subsystem or pathway that their identifiers have in BiGG, VMH, KEGG or MetaCyc, so a group may be only a fragment of its pathway.

1. 1-Acyl-glycerone-3-phosphate:long-chain-alcohol O-3-phospho-2-oxopropanyltransferase (MNXR148645), EC 2.5.1.26
   Long-chain alcohol + Acylglycerone phosphate <-> Long-chain acid anion + O-Alkylglycerone phosphate  (system)
   Genes: CBJ26219.1
   Rhea 36174; KEGG R04311
   Note: Included by getKEGGModelForOrganism (using HMMs)

2. plasmenylethanolamine 2-acylhydrolase (MNXR149898), EC 3.1.1.4
   H2O + O-1-Alk-1-enyl-2-acyl-sn-glycero-3-phosphoethanolamine <-> Carboxylate + 1-(1-Alkenyl)-sn-glycero-3-phosphoethanolamine  (system)
   Genes: CBN74571.1 or CBJ28995.1 or CBJ34108.1 or CBJ49073.1 or CBJ29539.1 or CBJ25744.1 or CBJ28534.1 or CBN74234.1 or CBN76017.1 or CBJ25745.1 or CBJ28856.1 or CBJ31919.1 or CBJ25737.1 or CBJ33214.1 or CBJ33459.1 or CBJ48357.1 or CBN75175.1 or CBN73955.1 or CBN79454.2 or CBJ30335.1 or CBJ33357.1 or CBN80303.1
   Rhea 36198; KEGG R07379
   Note: Included by getKEGGModelForOrganism (using HMMs)

3. plasmanylcholine 2-acylhydrolase (MNXR151909), EC 3.1.1.4
   H2O + 1-Radyl-2-acyl-sn-glycero-3-phosphocholine <-> Carboxylate + 1-Organyl-2-lyso-sn-glycero-3-phosphocholine  (system)
   Genes: CBN74571.1 or CBJ28995.1 or CBJ34108.1 or CBJ49073.1 or CBJ29539.1 or CBJ25744.1 or CBJ28534.1 or CBN74234.1 or CBN76017.1 or CBJ25745.1 or CBJ28856.1 or CBJ31919.1 or CBJ25737.1 or CBJ33214.1 or CBJ33459.1 or CBJ48357.1 or CBN75175.1 or CBN73955.1 or CBN79454.2 or CBJ30335.1 or CBJ33357.1 or CBN80303.1
   Rhea 36234; KEGG R07387
   Note: Included by getKEGGModelForOrganism (using HMMs)

4. Acetyl-CoA:1-alkyl-sn-glycero-3-phosphocholine 2-O-acetyltransferase (MNXR192602), EC 2.3.1.67
   Acetyl-CoA + 1-Organyl-2-lyso-sn-glycero-3-phosphocholine <-> CoA + 2-Acetyl-1-alkyl-sn-glycero-3-phosphocholine  (system)
   Genes: CBJ25798.1 or CBJ26621.1
   Rhea 18464; KEGG R03437
   Note: Included by getKEGGModelForOrganism (using HMMs)

5. 1-Alkyl-2-acetyl-sn-glycero-3-phosphocholine acetohydrolase (MNXR192012), EC 3.1.1.47
   H2O + 2-Acetyl-1-alkyl-sn-glycero-3-phosphocholine <-> Acetate + 1-Organyl-2-lyso-sn-glycero-3-phosphocholine  (system)
   Genes: CBJ33230.1 or CBN76515.1 or CBN74196.1 or CBN75096.1 or CBJ32563.1 or CBN75229.1 or CBN79843.1 or CBN76645.1 or CBN79037.1 or CBJ29893.1 or CBN77093.1 or CBN80011.1 or CBN77194.1 or CBJ26964.1
   Rhea 17780; KEGG R04452
   Note: Included by getKEGGModelForOrganism (using HMMs)

6. Acyl-CoA:1-alkyl-sn-glycero-3-phosphocholine O-acyltransferase (MNXR151819), EC 2.3.1.23, 2.3.1.63
   Acyl-CoA + 1-Organyl-2-lyso-sn-glycero-3-phosphocholine <-> CoA + 1-Radyl-2-acyl-sn-glycero-3-phosphocholine  (system)
   Genes: CBJ25798.1
   Rhea 23995; KEGG R03438
   Note: Included by getKEGGModelForOrganism (using HMMs)

7. MNXR111041, EC 2.7.8.1
   CMP + O-1-Alk-1-enyl-2-acyl-sn-glycero-3-phosphoethanolamine <-> CDP-ethanolamine + 1-Alkenyl-2-acylglycerol  (system)
   Genes: CBJ25991.1 or CBN74924.1
   Rhea 36218; KEGG R07384
   Note: Included by getKEGGModelForOrganism (using HMMs)

8. CDPethanolamine:1-alkyl-2-acylglycerol ethanolaminephosphotransferase (MNXR149543), EC 2.7.8.1
   CDP-ethanolamine + 1-Alkyl-2-acylglycerol <-> CMP + 1-Alkyl-2-acylglycerophosphoethanolamine  (system)
   Genes: CBJ25991.1 or CBN74924.1
   Rhea 36190; KEGG R06364
   Note: Included by getKEGGModelForOrganism (using HMMs)

Genes: CBJ25798.1, CBJ26621.1, CBJ26219.1, CBJ33230.1, CBN76515.1, CBN74196.1, CBN75096.1, CBJ32563.1, CBN75229.1, CBN79843.1, CBN76645.1, CBN79037.1, CBJ29893.1, CBN77093.1, CBN80011.1, CBN77194.1, CBJ26964.1, CBJ25991.1, CBN74924.1, CBN74571.1, CBJ28995.1, CBJ34108.1, CBJ49073.1, CBJ29539.1, CBJ25744.1, CBJ28534.1, CBN74234.1, CBN76017.1, CBJ25745.1, CBJ28856.1, CBJ31919.1, CBJ25737.1, CBJ33214.1, CBJ33459.1, CBJ48357.1, CBN75175.1, CBN73955.1, CBN79454.2, CBJ30335.1, CBJ33357.1, CBN80303.1